iFF708 (Sophlechim/Modelagem-in-silico-de-plataformas-microbianas-em-escala-gen-mica): Methionine metabolism
Organism: Saccharomyces cerevisiae S288C
12 reactions and 9 genes.

reaction | equation | compartment | EC | gene rule | PMID
CYS3: Cystathionine gamma-lyase | L-cystathionine_C7H14N2O4S => 2-oxobutanoate_C4H6O3 + NH3_H3N + L-cysteine_C3H7NO2S | cytosol | 4.4.1.1 | CYS3 | -
YML082W: O-succinylhomoserine (thiol)-lyase | O-succinyl-L-homoserine_C8H13NO6 <=> 2-oxobutanoate_C4H6O3 + NH3_H3N + succinate_C4H6O4 | cytosol | 2.5.1.48 | YML082W | -
IRC7: Putative cystathionine beta-lyase | L-cystathionine_C7H14N2O4S => pyruvate_C3H4O3 + NH3_H3N + homocysteine_C4H9NO2S | cytosol | 4.4.1.8 | IRC7 | -
MET6: 5-methyltetrahydropteroyltriglutamate--homocysteine methyltransferase | 5-methyltetrahydropteroyltri-L-glutamate_C30H39N9O12 + homocysteine_C4H9NO2S => tetrahydropteroyltri-L-glutamate_C29H37N9O12 + L-methionine_C5H11NO2S | cytosol | 2.1.1.14 | MET6 | -
SAM1: S-adenosylmethionine synthetase 1 | ATP_C10H16N5O13P3 + L-methionine_C5H11NO2S => diphosphate_H4O7P2 + phosphate_H3O4P + S-adenosyl-L-methionine_C15H22N6O5S | cytosol | 2.5.1.6 | SAM1 | -
DPH5: Diphthine synthase | 2-(3-amino-3-carboxypropyl)-L-histidine_C10H16N4O4 + S-adenosyl-L-methionine_C15H22N6O5S => S-adenosyl-L-homocysteine_C14H20N6O5S + 2-[3-carboxy-3-(methylammonio)propyl]-L-histidine_C11H18N4O4 | cytosol | 2.1.1.98 | DPH5 | -
SAH1: Adenosylhomocysteinase | S-adenosyl-L-homocysteine_C14H20N6O5S => adenosine_C10H13N5O4 + homocysteine_C4H9NO2S | cytosol | 3.3.1.1 | SAH1 | -
U47_: Methionine synthase | 5-methyltetrahydrofolate_C20H25N7O6 + homocysteine_C4H9NO2S => L-methionine_C5H11NO2S + tetrahydrofolate_C19H23N7O6 | cytosol | 2.1.1.13 | - | -
SAM2: S-adenosylmethionine synthetase 2 | ATP_C10H16N5O13P3 + L-methionine_C5H11NO2S => diphosphate_H4O7P2 + phosphate_H3O4P + S-adenosyl-L-methionine_C15H22N6O5S | cytosol | 2.5.1.6 | SAM2 | -
MET17_1: O-acetylhomoserine sulfhydrylase | O-acetyl-L-homoserine_C6H11NO4 + methanethiol_CH4S => L-methionine_C5H11NO2S + acetate_C2H4O2 | cytosol | 2.5.1.49 | MET17 | -
MET17_2: O-acetylserine sulfhydrylase | H2S_H2S + O-acetyl-L-homoserine_C6H11NO4 => homocysteine_C4H9NO2S + acetate_C2H4O2 | cytosol | 2.5.1.47 | MET17 | -
MET17_3: O-acetylserine sulfhydrylase | H2S_H2S + O-acetyl-L-homoserine_C6H11NO4 => homocysteine_C4H9NO2S + acetate_C2H4O2 | cytosol | 2.5.1.47 | MET17 | -

Genes: CYS3, MET6, SAH1, DPH5, YML082W, SAM1, SAM2, IRC7, MET17